One subsystem of MD3 (SystemsBioinformatics/pub-data), a genome-scale metabolic model of an organism or community that the file does not name: 3 reactions and 2 genes.

- D-4'-Phosphopantothenate + CTP C9H12N3O14P3 + L-Cysteine => N-((R)-4-Phosphopantothenoyl)-L-cysteine + CDP + H+ + Phosphate in the cytosol. Phosphopantothenate-cysteine ligase (EC 6.3.2.5), encoded by BP1751.
- N-((R)-4-Phosphopantothenoyl)-L-cysteine + H+ => CO2 + Pantetheine 4'-phosphate in the cytosol. Phosphopantothenoylcysteine decarboxylase (EC 4.1.1.36), encoded by BP1751.
- N-Carbamoyl-beta-alanine + H2O + 2 H+ => Beta-Alanine + CO2 + Ammonium in the cytosol. B-ureidopropionase (EC 3.5.1.6), encoded by BP1859.

Subsystem: Pantothenate and CoA Biosynthesis